Pathway: Secondary bile acid biosynthesis - Sphingopyxis sp. MG
KEGG pathway spho00121
Organism: Sphingopyxis sp. MG (Prokaryotes > Bacteria > Alphaproteobacteria > Sphingopyxis)
Projected from a reference pathway through KEGG orthologs, so not all of it need apply to this organism.
Class: Metabolism > Lipid metabolism

[Genes]
C3E99_13085: acid--CoA ligase [K15868; EC 6.2.1.7]
